Purine metabolism in Parahaemophilus parainfluenzae
Subsystem of 729.347 (emmamglass/PATHGENN), a genome-scale metabolic model of Parahaemophilus parainfluenzae. It holds 78 reactions and 76 genes.
The model file names no subsystems; reactions are grouped by the subsystem or pathway that their identifiers have in BiGG, VMH, KEGG or MetaCyc, so a group may be only a fragment of its pathway.
Gene identifiers with a prefix, such as syf:Synpcc7942_2454, appear to be sequence matches in KEGG and can belong to other species.

reaction | equation | compartment | EC | gene rule | PMID
Diphosphate 5-Phospho-Alpha-D-Ribosyltransferase | Guanine + PRPP → GMP + PPi + H+ | cytosol | 2.4.2.22, 2.4.2.7, 2.4.2.8 | syf:Synpcc7942_2454 or hpr:PARA_19050 or hpr:PARA_05510 or hpr:PARA_13060 | -
5'-AMP nucleotidase | H2O + GMP ⇌ Guanosine + Phosphate | cytosol | 3.1.3.5 | bana:BARAN1_0251 or vpn:A21D_00711 or hip:CGSHiEE_04680 or hay:C3V42_06475 or hpr:PARA_12590 or hiw:NTHI477_00146 or hpr:PARA_07480 | -
Guanylate Kinase | ATP + H+ + GMP ⇌ ADP + GDP | cytosol | 2.7.4.8 | hpr:PARA_20010 | -
1-(5'-Phosphoribosyl)-5-Amino-4-Imidazolecarboxamide:Pyrophosphate Phosphoribosyltransferase | 5-Amino-4-imidazolecarboxyamide + PRPP → AICAR + PPi + H+ | cytosol | 2.4.2.7 | syf:Synpcc7942_2454 or hpr:PARA_19050 | -
6-N-(1,2-Dicarboxyethyl)Amp Amp-Lyase | SAICAR ⇌ Fumarate + AICAR | cytosol | 4.3.2.2 | hpr:PARA_07710 or psts:E05_36400 | -
6-N-(1,2-dicarboxyethyl)AMP AMP-lyase | Adenylosuccinate ⇌ AMP + Fumarate | cytosol | 4.3.2.2 | hpr:PARA_07710 or psts:E05_36400 | -
10-Formyltetrahydrofolate:5'-phosphoribosyl-5-amino-4- | 10-Formyltetrahydrofolate + AICAR ⇌ FAICAR + Tetrahydrofolate | cytosol | 2.1.2.3 | hpr:PARA_01660 | -
Phosphoribosylglycinamide Formyltransferase | 10-Formyltetrahydrofolate + GAR ⇌ H+ + Tetrahydrofolate + N-Formyl-GAR | cytosol | 2.1.2.2 | hpr:PARA_06080 or hpr:PARA_10540 | -
Phosphoribosylformylglycinamidine Synthase | H2O + ATP + L-Glutamine + N-Formyl-GAR → 5'-Phosphoribosylformylglycinamidine + ADP + Phosphate + L-Glutamate + H+ | cytosol | 6.3.5.3 | hpr:PARA_07570 | -
Phosphoribosylformylglycinamidine Cyclo-Ligase | ATP + 5'-Phosphoribosylformylglycinamidine ⇌ ADP + Phosphate + H+ + AIR | cytosol | 6.3.3.1 | hpr:PARA_10550 | -
5-Amino-1-(5-Phospho-D-Ribosyl)Imidazole:Carbon-Dioxide Ligase (Adp-Forming) | AIR + ATP + H2CO3 → 5-phosphoribosyl-5-carboxyaminoimidazole + ADP + Phosphate + 2 H+ | cytosol | 6.3.4.18 | hpr:PARA_16680 | -
IMP 1,2-hydrolase (decyclizing) | FAICAR → H2O + IMP | cytosol | 2.1.2.3, 3.5.4.10 | hpr:PARA_01660 | -
5'-AMP nucleotidase | IMP + H2O ⇌ Inosine + Phosphate | cytosol | 3.1.3.5, 3.1.3.99 | bana:BARAN1_0251 or vpn:A21D_00711 or hip:CGSHiEE_04680 or hay:C3V42_06475 or hpr:PARA_12590 or hiw:NTHI477_00146 or hpr:PARA_07480 | -
ADENYLOSUCCINATE-SYNTHASE-RXN | GTP + L-Aspartate + IMP → Phosphate + GDP + 2 H+ + Adenylosuccinate | cytosol | 6.3.4.4 | hpr:PARA_14690 | -
IMP dehydrogenase | H2O + NAD + IMP ⇌ NADH + H+ + XMP | cytosol | 1.1.1.205 | hpr:PARA_13960 | -
Xanthosine 5'-Phosphate Phosphohydrolase | XMP + H2O → Xanthosine + Phosphate | cytosol | 3.1.3.5 | bana:BARAN1_0251 or vpn:A21D_00711 or hip:CGSHiEE_04680 or hay:C3V42_06475 or hpr:PARA_12590 or hiw:NTHI477_00146 or hpr:PARA_07480 | -
Gmp Synthetase | ATP + NH3 + XMP → PPi + AMP + 3 H+ + GMP | cytosol | 6.3.4.1, 6.3.5.2 | hpr:PARA_13950 or lsz:JCM16776_0247 | -
GMP synthase | H2O + ATP + L-Glutamine + XMP → PPi + AMP + L-Glutamate + 3 H+ + GMP | cytosol | 6.3.5.2 | hpr:PARA_13950 or lsz:JCM16776_0247 | -
Adenylate Cyclase, Nucleus | ATP → PPi + H+ + cAMP | cytosol | 4.6.1.1 | oni:Osc7112_5017 or arp:NIES39_E02730 or hpr:PARA_04950 or dfe:Dfer_0962 or lfs:HFV01_24045 | -
Adenosine 3',5'-Phosphate 5'-Nucleotidohydrolase, Nucleus | H2O + cAMP → AMP + H+ | cytosol | 3.1.4.17, 3.1.4.53 | hpr:PARA_13190 | -
Guanylate Cyclase, Nucleus | GTP → cGMP + PPi + H+ | cytosol | 4.6.1.1, 4.6.1.2 | oni:Osc7112_5017 or arp:NIES39_E02730 or hpr:PARA_04950 or dfe:Dfer_0962 or lfs:HFV01_24045 | -
3.6.4.9-RXN | H2O + ATP → ADP + Phosphate + H+ | cytosol | 3.6.1.15, 3.6.1.3, 3.6.1.5 | fpei:C4N17_04665 or vqi:CCZ37_06415 or rub:GBA63_18945 or mmh:Mmah_1006 or gms:SOIL9_02260 or gps:C427_1952 or hpr:PARA_10380 or hpr:PARA_03980 | -
Amp Phosphoribohydrolase | H2O + AMP ⇌ alpha-D-Ribose 5-phosphate + Adenine | cytosol | 3.2.2.4 | mann:GM695_05425 | -
ADENPRIBOSYLTRAN-RXN | PRPP + Adenine → PPi + AMP + H+ | cytosol | 2.4.2.7, 2.4.2.8 | syf:Synpcc7942_2454 or hpr:PARA_19050 or hpr:PARA_13060 | -
Purine Nucleoside Phosphorylase | Phosphate + Adenosine ⇌ Adenine + Ribose 1-phosphate | cytosol | 2.4.2.1 | hpr:PARA_07770 | -
Deoxyadenosine:orthophosphate ribosyltransferase | Adenine + deoxyribose-1-phosphate → Phosphate + Deoxyadenosine | cytosol | 2.4.2.1 | hpr:PARA_07770 | -
Inosine:Phosphate Alpha-D-Ribosyltransferase | HYXN + Ribose 1-phosphate → Phosphate + Inosine | cytosol | 2.4.2.1, 2.4.2.15 | hpr:PARA_07770 | -
Xanthosine:Orthophosphate Ribosyltransferase | XAN + Ribose 1-phosphate → Phosphate + Xanthosine | cytosol | 2.4.2.-, 2.4.2.1 | hpr:PARA_07770 | -
Purine Nucleoside Phosphorylase | Guanine + Ribose 1-phosphate → Phosphate + Guanosine | cytosol | 2.4.2.1, 2.4.2.15 | hpr:PARA_07770 | -
5'-Nucleotidase | H2O + AMP → Adenosine + Phosphate | cytosol | 3.1.3.5 | bana:BARAN1_0251 or vpn:A21D_00711 or hip:CGSHiEE_04680 or hay:C3V42_06475 or hpr:PARA_12590 or hiw:NTHI477_00146 or hpr:PARA_07480 | -
2'-Deoxyadenosine 5'-monophosphate phosphohydrolase | dAMP + H2O → Deoxyadenosine + Phosphate | cytosol | 3.1.3.5 | bana:BARAN1_0251 or vpn:A21D_00711 or hip:CGSHiEE_04680 or hay:C3V42_06475 or hpr:PARA_12590 or hiw:NTHI477_00146 or hpr:PARA_19490 or hpr:PARA_07480 | -
2',3'-Cyclic GMP 3'-nucleotidohydrolase | 2',3'-Cyclic GMP + H2O ⇌ Gp + H+ | cytosol | 3.1.4.16 | vpn:A21D_00711 or hpr:PARA_03910 or hpr:PARA_05640 | -
3'-nucleotidase (GMP) | H2O + Gp → Phosphate + Guanosine | cytosol | 3.1.3.6 | vpn:A21D_00711 or hpr:PARA_03910 or hpr:PARA_05640 | -
2',3'-Cyclic AMP 3'-nucleotidohydrolase | 2',3'-Cyclic AMP + H2O ⇌ 3'-AMP + H+ | cytosol | 3.1.4.16 | vpn:A21D_00711 or hpr:PARA_03910 or hpr:PARA_05640 | -
3'-Adenosine monophosphate phosphohydrolase | H2O + 3'-AMP → Phosphate + Adenosine | cytosol | 3.1.3.6 | vpn:A21D_00711 or hpr:PARA_03910 or hpr:PARA_05640 | -
GTP diphosphohydrolase (diphosphate-forming) | H2O + GTP → PPi + 2 H+ + GMP | cytosol | 3.6.1.19, 3.6.1.8 | cst:CLOST_0588 or hpr:PARA_03980 or hpr:PARA_03100 | -
Adp-Ribose Pyrophosphatase | ADPribose + H2O → AMP + 2 H+ + ribose-5-phosphate | cytosol | 3.6.1.-, 3.6.1.13, 3.6.1.21 | hpr:PARA_07360 or hpr:PARA_13180 | -
Atp:Damp Phosphotransferase | ATP + H+ + dAMP ⇌ dADP + ADP | cytosol | 2.7.4.11, 2.7.4.3 | hpr:PARA_01310 | -
Dadp Phosphotransferase | ATP + dADP ⇌ dATP + ADP | cytosol | 2.7.4.6 | hpr:PARA_02700 | -
dATP:pyruvate 2-O-phosphotransferase | Phosphoenolpyruvate + H+ + dADP ⇌ Pyruvate + dATP | cytosol | 2.7.1.40 | hpr:PARA_15110 | -
GTP:pyruvate 2-O-phosphotransferase | GDP + Phosphoenolpyruvate + H+ ⇌ Pyruvate + GTP | cytosol | 2.7.1.40 | hpr:PARA_15110 | -
dATP:pyruvate O2-phosphotransferase | Phosphoenolpyruvate + H+ + dGDP ⇌ Pyruvate + dGTP | cytosol | 2.7.1.40 | hpr:PARA_15110 | -
2'-Deoxyguanosine 5'-triphosphate diphosphohydrolase | dGTP + H2O → PPi + 2 H+ + dGMP | cytosol | 3.6.1.-, 3.6.1.19 | cst:CLOST_0588 or hpr:PARA_03100 | -
2'-Deoxyguanosine 5'-monophosphate phosphohydrolase | dGMP + H2O → Deoxyguanosine + Phosphate | cytosol | 3.1.3.5 | bana:BARAN1_0251 or vpn:A21D_00711 or hip:CGSHiEE_04680 or hay:C3V42_06475 or hpr:PARA_12590 or hiw:NTHI477_00146 or hpr:PARA_19490 or hpr:PARA_07480 | -
dGTP triphosphohydrolase | H2O + dGTP ⇌ Triphosphate + Deoxyguanosine + H+ | cytosol | 3.1.5.1 | hpr:PARA_15850 | -
Dgmp Phosphotransferase | ATP + H+ + dGMP ⇌ ADP + dGDP | cytosol | 2.7.4.12, 2.7.4.8 | hpr:PARA_20010 | -
Dgdp Phosphotransferase | dGDP + ATP ⇌ ADP + dGTP | cytosol | 2.7.4.6 | hpr:PARA_02700 | -
2'-Deoxyguanosine 5'-diphosphate:oxidized-thioredoxin | GDP + trdrd ⇌ H2O + dGDP + trdox | cytosol | 1.17.4.1 | abra:BN85316640 or oat:OAN307_c37770 or hpr:PARA_18200 or hpr:PARA_18220 | -
2'-Deoxyadenosine 5'-diphosphate:oxidized-thioredoxin | ADP + trdrd ⇌ H2O + dADP + trdox | cytosol | 1.17.4.1 | abra:BN85316640 or oat:OAN307_c37770 or hpr:PARA_18200 or hpr:PARA_18220 | -
Adenylokinase | ATP + AMP + H+ ⇌ 2 ADP | cytosol | 2.7.4.3 | hpr:PARA_01310 | -
ATP:IDP phosphotransferase | IDP + ATP ⇌ ADP + ITP | cytosol | 2.7.4.6 | hpr:PARA_02700 | -
Inosine 5'-triphosphate pyrophosphohydrolase | ITP + H2O → PPi + 2 H+ + IMP | cytosol | 3.6.1.-, 3.6.1.19, 3.6.1.8 | cst:CLOST_0588 or hpr:PARA_03980 or hpr:PARA_03100 | -
ATP:ADP phosphatransferase | → | several | - | hpr:PARA_02700 | - Closed in the default model.
Gdp Phosphotransferase | GDP + ATP ⇌ ADP + GTP | cytosol | 2.7.4.6 | hpr:PARA_02700 | -
Atp:Didp Phosphotransferase | dIDP + ATP ⇌ dITP + ADP | cytosol | 2.7.4.6 | hpr:PARA_02700 | -
2'-Deoxyinosine-5'-triphosphate pyrophosphohydrolase | dITP + H2O → dIMP + PPi + 2 H+ | cytosol | 3.6.1.-, 3.6.1.19 | cst:CLOST_0588 or hpr:PARA_03100 | -
APS:ATP adenylyltransferase | APS + ATP → Sulfate + H+ + AppppA | cytosol | 2.7.7.53 | pfi:PFC_04760 | -
Bis(5'-Nucleosyl)-Tetraphosphatase (Symmetrical) | AppppA + H2O ⇌ 2 ADP | cytosol | 3.6.1.41 | hie:R2846_0032 | -
P1,P4-Bis(5'-Adenosyl)-Tetraphosphate Adenylohydrolase | H2O + AppppA ⇌ ATP + AMP + H+ | cytosol | 3.6.1.17, 3.6.1.61 | tne:Tneu_1993 | -
ADP:ATP adenylyltransferase | ATP + ADP → Phosphate + H+ + AppppA | cytosol | 2.7.7.53 | pfi:PFC_04760 | -
Sulfate Adenylyltransferase | PPi + APS → ATP + Sulfate | cytosol | 2.7.7.4 | vta:A2771 or rpe:RPE_1761 or alus:STSP2_00020 or pla:Plav_3064 or nio:NITINOP_1277 or mph:MLP_23340 or gbm:Gbem_1629 | -
Adenylylsulfate Kinase | ATP + APS ⇌ ADP + 3-phosphoadenylylsulfate + H+ | cytosol | 2.7.1.25 | rpe:RPE_1761 or alus:STSP2_00020 or pla:Plav_3064 or nio:NITINOP_1277 | -
Phosphoribosylaminoimidazole-Succinocarboxamide Synthetase | 5'-Phosphoribosyl-4-carboxy-5-aminoimidazole + ATP + L-Aspartate → ADP + Phosphate + 2 H+ + SAICAR | cytosol | 6.3.2.6 | hpr:PARA_19180 | -
Gtp Diphosphokinase | ATP + GTP ⇌ AMP + 2 H+ + Guanosine 5'-triphosphate,3'-diphosphate | cytosol | 2.7.6.5 | hpr:PARA_02970 or hpr:PARA_19990 | -
Guanosine-5'-Triphosphate,3'-Diphosphate Pyrophosphatase | Guanosine 5'-triphosphate,3'-diphosphate + H2O → Guanosine 3',5'-bis(diphosphate) + Phosphate + H+ | cytosol | 3.6.1.11, 3.6.1.40 | tid:Thein_0147 or tav:G4V39_10830 or hpr:PARA_06130 or cthi:THC_1650 | -
Guanosine-3',5'-bis(diphosphate) 3'-pyrophosphohydrolase | H2O + Guanosine 3',5'-bis(diphosphate) → PPi + GDP | cytosol | 3.1.7.2 | hpr:PARA_19990 | -
P1,P4-Bis(5'-nucleosyl)-tetraphosphate nucleotidohydrolase | XppppX + H2O → H+ + XMP + XTP | cytosol | 3.6.1.17 | tne:Tneu_1993 | -
XTP pyrophosphohydrolase | XTP + H2O → PPi + 2 H+ + XMP | cytosol | 3.6.1.-, 3.6.1.19, 3.6.1.66 | cst:CLOST_0588 or hpr:PARA_03100 | -
Bis(5'-Nucleosyl)-Tetraphosphatase (Asymmetrical) | GppppG + H2O → GTP + H+ + GMP | cytosol | 3.6.1.17 | tne:Tneu_1993 | -
Xmp:Pyrophosphate Phosphoribosyltransferase | XAN + PRPP → PPi + H+ + XMP | cytosol | 2.4.2.22, 2.4.2.8 | hpr:PARA_05510 or hpr:PARA_13060 | -
ATP Pyrophosphatase | H2O + ATP → PPi + AMP + 2 H+ | cytosol | 3.6.1.8 | hpr:PARA_03980 | -
Deoxyguanosine:orthophosphate ribosyltransferase | Guanine + deoxyribose-1-phosphate → Phosphate + Deoxyguanosine | cytosol | 2.4.2.1, 2.4.2.4 | hpr:PARA_07770 | -
Deoxyinosine:orthophosphate ribosyltransferase | HYXN + deoxyribose-1-phosphate → Deoxyinosine + Phosphate | cytosol | 2.4.2.1, 2.4.2.4 | hpr:PARA_07770 | -
Glutamine Ribosylpyrophosphate 5-Phosphate Amidotransferase | H2O + L-Glutamine + PRPP → PPi + L-Glutamate + H+ + 5-Phosphoribosylamine | cytosol | 2.4.2.14 | hpr:PARA_17210 | -
Phosphoribosylglycinamide Synthetase | 5-Phosphoribosylamine + ATP + Glycine → ADP + Phosphate + H+ + GAR | cytosol | 6.3.4.13 | hpr:PARA_01650 | -
5-carboxyamino-1-(5-phospho-D-ribosyl)imidazole carboxymutase | 5'-Phosphoribosyl-4-carboxy-5-aminoimidazole → H+ + 5-phosphoribosyl-5-carboxyaminoimidazole | cytosol | 5.4.99.18 | hpr:PARA_16670 | -
Hypoxanthine Phosphoribosyltransferase | PRPP + HYXN → PPi + H+ + IMP | cytosol | 2.4.2.8 | hpr:PARA_13060 | -
Urate,Nadh:Oxygen Oxidoreductase (5-Hydroxyisourate Forming) | Urate + NADH + O2 + H+ → 5-Hydroxyisourate + H2O + NAD | cytosol | 1.14.13.113 | kgy:EHF36_08190 | -

Genes: syf:Synpcc7942_2454, hpr:PARA_19050, hpr:PARA_13060, hpr:PARA_05510, hpr:PARA_13190, tid:Thein_0147, tav:G4V39_10830, hpr:PARA_06130, cthi:THC_1650, oni:Osc7112_5017, arp:NIES39_E02730, hpr:PARA_04950, dfe:Dfer_0962, lfs:HFV01_24045, fpei:C4N17_04665, vqi:CCZ37_06415, rub:GBA63_18945, mmh:Mmah_1006, gms:SOIL9_02260, gps:C427_1952, hpr:PARA_10380, hpr:PARA_03980, mann:GM695_05425, hpr:PARA_07710, psts:E05_36400, hpr:PARA_16680, bana:BARAN1_0251, vpn:A21D_00711, hip:CGSHiEE_04680, hay:C3V42_06475, hpr:PARA_12590, hiw:NTHI477_00146, hpr:PARA_07480, hpr:PARA_19490, hpr:PARA_06080, hpr:PARA_10540, hpr:PARA_03910, hpr:PARA_05640, cst:CLOST_0588, hpr:PARA_03100, hpr:PARA_07360, hpr:PARA_13180, hie:R2846_0032, hpr:PARA_01310, hpr:PARA_02700, abra:BN85316640, oat:OAN307_c37770, hpr:PARA_18200, hpr:PARA_18220, pfi:PFC_04760, vta:A2771, rpe:RPE_1761, alus:STSP2_00020, pla:Plav_3064, nio:NITINOP_1277, mph:MLP_23340, gbm:Gbem_1629, hpr:PARA_15850, hpr:PARA_07570, hpr:PARA_10550, hpr:PARA_19180, hpr:PARA_02970, hpr:PARA_19990, hpr:PARA_13950, lsz:JCM16776_0247, hpr:PARA_20010, hpr:PARA_14690, tne:Tneu_1993, hpr:PARA_01660, hpr:PARA_01650, hpr:PARA_07770, hpr:PARA_15110, hpr:PARA_17210, hpr:PARA_13960, hpr:PARA_16670, kgy:EHF36_08190